A KEGG organism pathway
Organism: Campylobacter subantarcticus LMG 24377 (Prokaryotes > Bacteria > Campylobacterota > Campylobacter)
Genes are placed on KEGG's reference pathway by orthology. The organism may not use every step.

Reactions:
  UDP-N-acetyl-alpha-D-glucosamine => UDP-N-acetyl-3-(1-carboxyvinyl)-D-glucosamine. Phosphoenolpyruvate + UDP-N-acetyl-alpha-D-glucosamine <=> UDP-N-acetyl-3-(1-carboxyvinyl)-D-glucosamine + Orthophosphate (R00660, EC 2.5.1.7). Catalysed by UDP-N-acetylglucosamine 1-carboxyvinyltransferase: murA (CSUB8523_0872).
  UDP-N-acetyl-3-(1-carboxyvinyl)-D-glucosamine => UDP-N-acetylmuramate. UDP-N-acetylmuramate + NAD+ <=> UDP-N-acetyl-3-(1-carboxyvinyl)-D-glucosamine + NADH + H+ (R03191, EC 1.3.1.98). Catalysed by UDP-N-acetylmuramate dehydrogenase: murB (CSUB8523_0160).
  UDP-N-acetylmuramate => UDP-N-acetylmuramoyl-L-alanine. ATP + UDP-N-acetylmuramate + L-Alanine <=> ADP + Orthophosphate + UDP-N-acetylmuramoyl-L-alanine (R03193, EC 6.3.2.8). Catalysed by UDP-N-acetylmuramate--alanine ligase: murC (CSUB8523_1430).
  UDP-N-acetylmuramoyl-L-alanine => UDP-N-acetylmuramoyl-L-alanyl-D-glutamate. ATP + UDP-N-acetylmuramoyl-L-alanine + D-Glutamate <=> ADP + Orthophosphate + UDP-N-acetylmuramoyl-L-alanyl-D-glutamate (R02783, EC 6.3.2.9). Catalysed by UDP-N-acetylmuramoylalanine--D-glutamate ligase: murD (CSUB8523_0279).
  UDP-N-acetylmuramoyl-L-alanyl-gamma-D-glutamyl-L-lysine + D-Alanyl-D-alanine => UDPMurNAc(oyl-L-Ala-D-gamma-Glu-L-Lys-D-Ala-D-Ala). ATP + UDP-N-acetylmuramoyl-L-alanyl-gamma-D-glutamyl-L-lysine + D-Alanyl-D-alanine <=> ADP + Orthophosphate + UDPMurNAc(oyl-L-Ala-D-gamma-Glu-L-Lys-D-Ala-D-Ala) (R04573, EC 6.3.2.10). Catalysed by UDP-N-acetylmuramoyl-tripeptide--D-alanyl-D-alanine ligase: murF (CSUB8523_0765).
  UDPMurNAc(oyl-L-Ala-D-gamma-Glu-L-Lys-D-Ala-D-Ala) + di-trans,poly-cis-Undecaprenyl phosphate => MurAc(oyl-L-Ala-D-gamma-Glu-L-Lys-D-Ala-D-Ala)-diphospho-undecaprenol. UDPMurNAc(oyl-L-Ala-D-gamma-Glu-L-Lys-D-Ala-D-Ala) + di-trans,poly-cis-Undecaprenyl phosphate <=> UMP + MurAc(oyl-L-Ala-D-gamma-Glu-L-Lys-D-Ala-D-Ala)-diphospho-undecaprenol (R05629, EC 2.7.8.13). Catalysed by phospho-N-acetylmuramoyl-pentapeptide-transferase: mraY (CSUB8523_0280).
  MurAc(oyl-L-Ala-D-gamma-Glu-L-Lys-D-Ala-D-Ala)-diphospho-undecaprenol => Undecaprenyl-diphospho-N-acetylmuramoyl-(N-acetylglucosamine)-L-alanyl-gamma-D-glutamyl-L-lysyl-D-alanyl-D-alanine. MurAc(oyl-L-Ala-D-gamma-Glu-L-Lys-D-Ala-D-Ala)-diphospho-undecaprenol + UDP-N-acetyl-alpha-D-glucosamine <=> Undecaprenyl-diphospho-N-acetylmuramoyl-(N-acetylglucosamine)-L-alanyl-gamma-D-glutamyl-L-lysyl-D-alanyl-D-alanine + UDP (R05662, EC 2.4.1.227). Catalysed by UDP-N-acetylglucosamine--N-acetylmuramyl-(pentapeptide) pyrophosphoryl-undecaprenol N-acetylglucosamine transferase: murG (CSUB8523_0886).
  UDP-N-acetylmuramoyl-L-alanyl-D-glutamate => UDP-N-acetylmuramoyl-L-alanyl-gamma-D-glutamyl-meso-2,6-diaminopimelate. ATP + UDP-N-acetylmuramoyl-L-alanyl-D-glutamate + meso-2,6-Diaminoheptanedioate <=> ADP + Orthophosphate + UDP-N-acetylmuramoyl-L-alanyl-gamma-D-glutamyl-meso-2,6-diaminopimelate (R02788, EC 6.3.2.13). Catalysed by UDP-N-acetylmuramoyl-L-alanyl-D-glutamate--2,6-diaminopimelate ligase: murE (CSUB8523_0117).
  UDP-N-acetylmuramoyl-L-alanyl-gamma-D-glutamyl-meso-2,6-diaminopimelate + D-Alanyl-D-alanine => UDP-N-acetylmuramoyl-L-alanyl-D-glutamyl-6-carboxy-L-lysyl-D-alanyl-D-alanine. ATP + UDP-N-acetylmuramoyl-L-alanyl-gamma-D-glutamyl-meso-2,6-diaminopimelate + D-Alanyl-D-alanine <=> ADP + Orthophosphate + UDP-N-acetylmuramoyl-L-alanyl-D-glutamyl-6-carboxy-L-lysyl-D-alanyl-D-alanine (R04617, EC 6.3.2.10). Catalysed by UDP-N-acetylmuramoyl-tripeptide--D-alanyl-D-alanine ligase: murF.
  UDP-N-acetylmuramoyl-L-alanyl-D-glutamyl-6-carboxy-L-lysyl-D-alanyl-D-alanine + di-trans,poly-cis-Undecaprenyl phosphate => Undecaprenyl-diphospho-N-acetylmuramoyl-L-alanyl-D-glutamyl-meso-2,6-diaminopimeloyl-D-alanyl-D-alanine. UDP-N-acetylmuramoyl-L-alanyl-D-glutamyl-6-carboxy-L-lysyl-D-alanyl-D-alanine + di-trans,poly-cis-Undecaprenyl phosphate <=> UMP + Undecaprenyl-diphospho-N-acetylmuramoyl-L-alanyl-D-glutamyl-meso-2,6-diaminopimeloyl-D-alanyl-D-alanine (R05630, EC 2.7.8.13). Catalysed by phospho-N-acetylmuramoyl-pentapeptide-transferase: mraY.
  Undecaprenyl-diphospho-N-acetylmuramoyl-L-alanyl-D-glutamyl-meso-2,6-diaminopimeloyl-D-alanyl-D-alanine => Undecaprenyl-diphospho-N-acetylmuramoyl-(N-acetylglucosamine)-L-alanyl-D-glutamyl-meso-2,6-diaminopimeloyl-D-alanyl-D-alanine. Undecaprenyl-diphospho-N-acetylmuramoyl-L-alanyl-D-glutamyl-meso-2,6-diaminopimeloyl-D-alanyl-D-alanine + UDP-N-acetyl-alpha-D-glucosamine <=> Undecaprenyl-diphospho-N-acetylmuramoyl-(N-acetylglucosamine)-L-alanyl-D-glutamyl-meso-2,6-diaminopimeloyl-D-alanyl-D-alanine + UDP (R05032, EC 2.4.1.227). Catalysed by UDP-N-acetylglucosamine--N-acetylmuramyl-(pentapeptide) pyrophosphoryl-undecaprenol N-acetylglucosamine transferase: murG.
  UDP-N-acetyl-3-(1-carboxyvinyl)-D-glucosamine => UDP-N-acetylmuramate. UDP-N-acetylmuramate + NADP+ <=> UDP-N-acetyl-3-(1-carboxyvinyl)-D-glucosamine + NADPH + H+ (R03192, EC 1.3.1.98). Catalysed by UDP-N-acetylmuramate dehydrogenase: murB.
  D-Alanine <=> D-Alanyl-D-alanine. ATP + 2 D-Alanine <=> ADP + Orthophosphate + D-Alanyl-D-alanine (R01150, EC 6.3.2.4). Catalysed by D-alanine-D-alanine ligase: ddlA (CSUB8523_0762).
  trans,trans-Farnesyl diphosphate => di-trans,poly-cis-Undecaprenyl diphosphate. trans,trans-Farnesyl diphosphate + 8 Isopentenyl diphosphate <=> di-trans,poly-cis-Undecaprenyl diphosphate + 8 Diphosphate (R06447, EC 2.5.1.31). Catalysed by undecaprenyl diphosphate synthase: uppS (CSUB8523_1250).
  di-trans,poly-cis-Undecaprenyl diphosphate => di-trans,poly-cis-Undecaprenyl phosphate. di-trans,poly-cis-Undecaprenyl diphosphate + H2O <=> di-trans,poly-cis-Undecaprenyl phosphate + Orthophosphate (R05627, EC 3.6.1.27). Catalysed by undecaprenyl-diphosphatase: uppP (CSUB8523_0025).

Other genes on the map:
  pbpA (CSUB8523_1345): penicillin-binding protein 1A [K05366; EC 2.4.99.28, 3.4.16.4]
  pbpB (CSUB8523_1805): penicillin-binding protein 1C [K05367; EC 2.4.99.28]
  pbpC (CSUB8523_0789): penicillin-binding protein 2 [K05515; EC 3.4.16.4]
  ftsI (CSUB8523_1339): cell division protein FtsI/penicillin-binding protein [K03587; EC 3.4.16.4]

The pathway described above: Peptidoglycan biosynthesis - Campylobacter subantarcticus LMG 24377
KEGG pathway csf00550
Class: Metabolism > Glycan biosynthesis and metabolism
